bin29_SPAdes_re-assembly_contigs.fa_assembly.RAST.mdl (vicru93/Community-scale-metabolic-modelling-in-AD): Vitamin B6 metabolism
Organism: an organism or community that the file does not name
3 reactions and 8 genes.
The model file names no subsystems; reactions are grouped by the subsystem or pathway that their identifiers have in BiGG, VMH, KEGG or MetaCyc, so a group may be only a fragment of its pathway.

- H2O + 4-(Phosphonooxy)-threonine => Phosphate + 4-Hydroxy-L-threonine in the cytosol. O-Phospho-4-hydroxy-L-threonine phospho-lyase (adding water) (EC 4.2.3.1), encoded by bin29_SPAdes_re-assembly_contigs.fa_assembly.RAST.CDS.1039 and bin29_SPAdes_re-assembly_contigs.fa_assembly.RAST.CDS.1039_mRNA.
- L-Glutamine + Glyceraldehyde3-phosphate + D-Ribulose5-phosphate => 3 H2O + Phosphate + Pyridoxal phosphate + L-Glutamate + H+ in the cytosol. Pyridoxal 5-phosphate synthase, encoded by bin29_SPAdes_re-assembly_contigs.fa_assembly.RAST.CDS.1588_mRNA and bin29_SPAdes_re-assembly_contigs.fa_assembly.RAST.CDS.1589_mRNA and bin29_SPAdes_re-assembly_contigs.fa_assembly.RAST.CDS.1588 and bin29_SPAdes_re-assembly_contigs.fa_assembly.RAST.CDS.1589.
- 2-Oxoglutarate + 4-(Phosphonooxy)-threonine <=> L-Glutamate + 2-Oxo-3-hydroxy-4-phosphobutanoate in the cytosol. O-Phospho-4-hydroxy-L-threonine:2-oxoglutarate aminotransferase (EC 2.6.1.52), encoded by bin29_SPAdes_re-assembly_contigs.fa_assembly.RAST.CDS.2221 and bin29_SPAdes_re-assembly_contigs.fa_assembly.RAST.CDS.2221_mRNA.